consensus_com (YunliEricHsieh/IMIC): Reactions with no subsystem (part 4 of 34)
Organism: an organism or community that the file does not name
8999 reactions and 2728 genes.

608. Inosine hydrolase
   Inosine + H2O => D-Ribose + Hypoxanthine  (c 2)
   Genes: PP4_35280

609. D ribose transport out via ABC system
   D-Ribose + ATP + H2O => H+ + ADP + Phosphate  (c 2)
   Genes: (PP4_05460 and PP4_11190 and PP4_11200) or (PP4_11190 and PP4_11200 and PP4_51320) or (PP4_11190 and PP4_11200 and PP4_52900)

610. N-D-ribosylpurine ribohydrolase
   Purine-c0 + D-Ribose => Nebularine-c0 + H2O  (c 2)
   Genes: PP4_46330

611. N-D-ribosylpurine ribohydrolase
   Nebularine-c0 + H2O => Purine-c0 + D-Ribose  (c 2)
   Genes: PP4_46330

612. purine-nucleoside:phosphate ribosyltransferase
   Purine-c0 + Alpha-D-Ribose 1-phosphate => Nebularine-c0 + Phosphate  (c 2)

613. purine-nucleoside:phosphate ribosyltransferase
   Nebularine-c0 + Phosphate => Purine-c0 + Alpha-D-Ribose 1-phosphate  (c 2)

614. N-D-ribosylpurine ribohydrolase
   Purine-c0 + beta-D-Ribofuranose-c0 => Nebularine-c0 + H2O  (c 2)
   Genes: PP4_24910

615. N-D-ribosylpurine ribohydrolase
   Nebularine-c0 + H2O => Purine-c0 + beta-D-Ribofuranose-c0  (c 2)
   Genes: PP4_24910

616. D-ribose pyranase
   beta-D-Ribofuranose-c0 => Ribose-c0  (c 2)

617. D-ribose pyranase
   Ribose-c0 => beta-D-Ribofuranose-c0  (c 2)

618. Uridine ribohydrolase
   Uracil + beta-D-Ribofuranose-c0 => Uridine + H2O  (c 2)
   Genes: PP4_24910

619. Uridine ribohydrolase
   Uridine + H2O => Uracil + beta-D-Ribofuranose-c0  (c 2)
   Genes: PP4_24910

620. Uracil phosphoribosyltransferase
   5-Phospho-alpha-D-ribose 1-diphosphate + Uracil => Diphosphate + UMP  (c 2)
   Genes: PP4_21820 or PP4_36550

621. Dihydrouracil dehydrogenase (NADP)
   H+ + Uracil + NADPH => NADP+ + 5,6-dihydrouracil  (c 2)
   Genes: PP4_17170 and PP4_17180

622. Dihydropyrimidinase (5,6-dihydrouracil)
   5,6-dihydrouracil + H2O => H+ + N-Carbamoyl-beta-alanine  (c 2)
   Genes: PP4_17190

623. Beta-ureidopropionase
   2 H+ + N-Carbamoyl-beta-alanine + H2O => CO2 + Beta-Alanine + Ammonium  (c 2)

624. Pantothenate synthase
   Beta-Alanine + ATP + (R)-Pantoate => H+ + Diphosphate + AMP + (R)-Pantothenate  (c 2)
   Genes: PP4_08440

625. Pantothenate kinase
   ATP + (R)-Pantothenate => H+ + ADP + D-4'-Phosphopantothenate  (c 2)
   Genes: PP4_30210

626. Phosphopantothenate-cysteine ligase
   CTP + D-4'-Phosphopantothenate + L-Cysteine => H+ + Diphosphate + CMP + N-((R)-4-Phosphopantothenoyl)-L-cysteine  (c 2)
   Genes: PP4_40010

627. Phosphopantothenoylcysteine decarboxylase
   H+ + N-((R)-4-Phosphopantothenoyl)-L-cysteine => CO2 + Pantetheine 4'-phosphate  (c 2)
   Genes: PP4_02720

628. ATP:pantetheine-4'-phosphate adenylyltransferase
   H+ + ATP + Pantetheine 4'-phosphate => Diphosphate + Dephospho-CoA  (c 2)
   Genes: PP4_05500

629. Dephospho-CoA kinase
   Dephospho-CoA + ATP => H+ + ADP + CoA  (c 2)
   Genes: PP4_08620 or PP4_32810 or PP4_34940

630. Dephospho-CoA nucleotidohydrolase
   Dephospho-CoA + H2O => 2 H+ + Pantetheine 4'-phosphate + AMP  (c 2)
   Genes: PP4_26080 or PP4_26090 or PP4_27160 or PP4_35980 and PP4_35730 or PP4_37140

631. ATP:3'-dephospho-CoA 5-triphosphoribosyltransferase
   Dephospho-CoA + ATP => Adenine + 2'-(5''-triphosphoribosyl)-3'-dephospho-CoA-c0  (c 2)
   Genes: PP4_00320 or PP4_15110 or PP4_46990 or PP4_52040

632. Purine-nucleoside phosphorylase (Adenosine)
   Alpha-D-Ribose 1-phosphate + Adenine => Adenosine + Phosphate  (c 2)

633. Adenosine kinase
   Adenosine + ATP => H+ + ADP + AMP  (c 2)
   Genes: PP4_19100

634. Adenosine hydrolase
   Adenosine + H2O => D-Ribose + Adenine  (c 2)
   Genes: PP4_36550

635. S-methyl-5'-thioadenosine:phosphate S-methyl-5-thio-alpha-D-ribosyl-transferase
   5-Methylthio-5-deoxy-D-ribose 1-phosphate + Adenine => 5-Methylthioadenosine + Phosphate  (c 2)
   Genes: PP4_02310 or PP4_06170 or PP4_12200 or PP4_18840 or PP4_18980 or PP4_20470 or PP4_20680 or PP4_20800 or PP4_21020 or PP4_21770 or PP4_23950 or PP4_25230 or PP4_31370 or PP4_31410 or PP4_31580 or PP4_32550 or PP4_42310 or PP4_45650 or PP4_51260 or PP4_53430

636. Methylthioadenosine nucleosidase
   5-Methylthioadenosine + H2O => Adenine + 5-Methylthio-D-ribose  (c 2)
   Genes: PP4_19950 or PP4_35230

637. Deoxyadenosine:orthophosphate ribosyltransferase
   2-Deoxy-D-ribose 1-phosphate + Adenine => Deoxyadenosine + Phosphate  (c 2)
   Genes: PP4_50250

638. Deoxyadenosine deaminase
   H+ + Deoxyadenosine + H2O => Ammonium + Deoxyinosine  (c 2)
   Genes: PP4_42050

639. Purine-nucleoside phosphorylase (Deoxyinosine)
   Phosphate + Deoxyinosine => 2-Deoxy-D-ribose 1-phosphate + Hypoxanthine  (c 2)
   Genes: PP4_50110

640. 2-deoxy-D-ribose 1-phosphate 1,5-phosphomutase
   2-Deoxy-D-ribose 1-phosphate => 2-Deoxy-D-ribose 5-phosphate  (c 2)
   Genes: PP4_19080

641. Deoxyribose-phosphate aldolase
   2-Deoxy-D-ribose 5-phosphate => Glyceraldehyde 3-phosphate + Acetaldehyde  (c 2)
   Genes: PP4_05220

642. Glyceraldehyde-3-phosphate dehydrogenase
   Glyceraldehyde 3-phosphate + NAD+ + Phosphate => H+ + NADH + 3-Phospho-D-glyceroyl phosphate  (c 2)
   Genes: PP4_28550

643. Glyceraldehyde-3-phosphate dehydrogenase (NAD(P)+) (phosphorylating)
   H+ + 3-Phospho-D-glyceroyl phosphate + NADPH => NADP+ + Glyceraldehyde 3-phosphate + Phosphate  (c 2)
   Genes: PP4_41070

644. Fructose 6-phosphate aldolase
   Dihydroxyacetone + Glyceraldehyde 3-phosphate => D-Fructose 6-phosphate  (c 2)
   Genes: none (spontaneous)

645. Glutamine-fructose-6-phosphate transaminase
   D-Fructose 6-phosphate + L-Glutamine => D-Glucosamine 6-phosphate + L-Glutamate  (c 2)
   Genes: PP4_22290 or PP4_36430 or PP4_39370 or PP4_53590

646. Phosphoglucosamine mutase
   D-Glucosamine 6-phosphate => D-Glucosamine 1-phosphate  (c 2)
   Genes: PP4_46800

647. Phosphoglucosamine mutase
   D-Glucosamine 1-phosphate => D-Glucosamine 6-phosphate  (c 2)
   Genes: PP4_12110 or PP4_14490 or PP4_26660 or PP4_52200 or (PP4_20480 and PP4_26660)

648. Acetyl-CoA:D-glucosamine-1-phosphate N-acetyltransferase
   Acetyl-CoA + D-Glucosamine 1-phosphate => H+ + CoA + N-Acetyl-D-glucosamine1-phosphate-c0  (c 2)

649. N-Acetyl-D-glucosamine 1-phosphate 1,6-phosphomutase
   N-Acetyl-D-glucosamine1-phosphate-c0 => N-Acetyl-D-glucosamine 6-phosphate  (c 2)
   Genes: PP4_02310 or PP4_06170 or PP4_06700 or PP4_06790 or PP4_12200 or PP4_18840 or PP4_18980 or PP4_20470 or PP4_20680 or PP4_20800 or PP4_21020 or PP4_21770 or PP4_23950 or PP4_25230 or PP4_31370 or PP4_31410 or PP4_31580 or PP4_32550 or PP4_42310 or PP4_45650 or PP4_51260 or PP4_53430

650. Dihydrofolate synthase
   ATP + Dihydropteroate + L-Glutamate => H+ + 7,8-Dihydrofolate + ADP + Phosphate  (c 2)
   Genes: PP4_07280

651. dihydrofolate:NAD+ oxidoreductase
   7,8-Dihydrofolate + NAD+ => H+ + NADH + Folate-c0  (c 2)
   Genes: PP4_07280 or PP4_17260

652. dihydrofolate:NADP+ oxidoreductase
   H+ + Folate-c0 + NADPH => 7,8-Dihydrofolate + NADP+  (c 2)
   Genes: PP4_31570

653. 5,6,7,8-tetrahydrofolate:NAD+ oxidoreductase
   H+ + NADH + 7,8-Dihydrofolate => 5,6,7,8-Tetrahydrofolate + NAD+  (c 2)

654. Dihydrofolate reductase
   5,6,7,8-Tetrahydrofolate + NADP+ => H+ + 7,8-Dihydrofolate + NADPH  (c 2)
   Genes: PP4_10290

655. 5-Formiminotetrahydrofolate:glycine N-formiminotransferase
   5,6,7,8-Tetrahydrofolate + Formiminoglycine-c0 => 5-Formiminotetrahydrofolate-c0 + Glycine  (c 2)

656. 5-Formiminotetrahydrofolate ammonia-lyase (cyclizing)
   2 H+ + 5-Formiminotetrahydrofolate-c0 => 5,10-Methenyltetrahydrofolate + Ammonium  (c 2)
   Genes: PP4_28810

657. 5-Formiminotetrahydrofolate:glycine N-formiminotransferase
   5-Formiminotetrahydrofolate-c0 + Glycine => 5,6,7,8-Tetrahydrofolate + Formiminoglycine-c0  (c 2)
   Genes: PP4_24760

658. gamma-L-glutamyl-L-cysteine:glycine ligase (ADP-forming)
   Glycine + ATP + gamma-Glutamylcysteine-c0 => H+ + ADP + Reduced glutathione + Phosphate  (c 2)
   Genes: PP4_13890 or PP4_18610

659. Glutaredoxin reductase
   2 Reduced glutathione + Glutaredoxin (oxidized) => Oxidized glutathione + Glutaredoxin (reduced)  (c 2)
   Genes: PP4_36550

660. glutathione:protein-disulfide oxidoreductase
   Oxidized glutathione + Protein dithiol-c0 => 2 Reduced glutathione + Protein disulfide-c0  (c 2)
   Genes: PP4_06950 or PP4_22970

661. Glutathione peridoxase
   2 Reduced glutathione + Hydrogen peroxide => Oxidized glutathione + 2 H2O  (c 2)
   Genes: PP4_33220 or (PP4_27320 and PP4_47260) or (PP4_47260 and PP4_47280)

662. glutathione:NAD+ oxidoreductase
   H+ + NADH + Oxidized glutathione => 2 Reduced glutathione + NAD+  (c 2)
   Genes: PP4_53570

663. G glutamyltransferase
   L-Alanine + Reduced glutathione => 5 L Glutamyl L alanine C8H13N2O5 + Cys Gly  (c 2)
   Genes: PP4_39560 or PP4_54250

664. GGLUCT2
   5 L Glutamyl L alanine C8H13N2O5 => L-Alanine + 5-Oxoproline  (c 2)
   Genes: PP4_12720 or PP4_17330 or PP4_18730 or PP4_25180 or PP4_27560 or PP4_33490 or PP4_53380

665. Alanine racemase
   L-Alanine => D-Alanine  (c 2)
   Genes: PP4_39120 or PP4_44630 or PP4_46700

666. D-alanine:D-alanine ligase (ADP-forming)
   2 D-Alanine + ATP => H+ + D-Alanyl-D-alanine + ADP + Phosphate  (c 2)

667. UDP-N-acetylmuramoyl-L-alanyl-D-glutamyl-L-lysine:alanyl-D-alanine ligase (ADP-forming)
   D-Alanyl-D-alanine + ATP + UDP-N-acetylmuramoyl-L-alanyl-D-glutamyl-L-lysine-c0 => H+ + ADP + Phosphate + UDP-N-acetylmuramoyl-L-alanyl-D-glutamyl-L-lysyl-D-alanyl-D-alanine-c0  (c 2)
   Genes: PP4_08540

668. UDP-N-acetylmuramoyl-L-alanyl-D-glutamyl-meso-2,6-diaminoheptanedioate:D-alanyl-D-alanine ligase(ADP-forming)
   D-Alanyl-D-alanine + UDP-N-acetylmuramoyl-L-alanyl-D-gamma-glutamyl-meso-2,6-diaminopimelate + ATP => H+ + ADP + Phosphate + UDP-N-acetylmuramoyl-L-alanyl-D-glutamyl-6-carboxy-L-lysyl-D-alanyl- D-alanine-c0  (c 2)
   Genes: PP4_41480

669. UDP-N-acetylmuramoyl-L-alanyl-D-glutamyl-L-lysine:alanyl-D-alanine_c
   D-Alanyl-D-alanine + UDP-N-acetylmuramoyl-L-alanyl-gamma-D-glutamyl-L-lysine + ATP => H+ + ADP + UDPMurAc(oyl-L-Ala-D-gamma-Glu-L-Lys-D-Ala-D-Ala)-c0 + Phosphate  (c 2)
   Genes: PP4_51180

670. murein L,D-carboxypeptidase (murein5px4p) (periplasm)
   D-Alanyl-D-alanine + two disacharide linked murein units, tripeptide crosslinked tetrapeptide (A2pm->D-ala) (middle of chain)-c0 => two disacharide linked murein units, pentapeptide crosslinked tetrapeptide (A2pm->D-ala) (middle of chain)-c0 + H2O  (c 2)

671. murein L,D-carboxypeptidase (murein5px4p) (periplasm)
   two disacharide linked murein units, pentapeptide crosslinked tetrapeptide (A2pm->D-ala) (middle of chain)-c0 + H2O => D-Alanyl-D-alanine + two disacharide linked murein units, tripeptide crosslinked tetrapeptide (A2pm->D-ala) (middle of chain)-c0  (c 2)

672. murein L,D-carboxypeptidase (murein5p5p) (periplasm)
   D-Alanyl-D-alanine + two linked disacharide pentapeptide and tripeptide murein units (uncrosslinked, middle of chain)-c0 => H2O + two linked disacharide pentapeptide murein units (uncrosslinked, middle of chain)-c0  (c 2)

673. murein D,D-carboxypeptidase (murein5p5p) (periplasm)
   H2O + two linked disacharide pentapeptide murein units (uncrosslinked, middle of chain)-c0 => D-Alanine + two linked disacharide pentapeptide and tetrapeptide murein units (uncrosslinked, middle of chain)-c0  (c 2)
   Genes: PP4_08410 or PP4_20750 or PP4_48740 or PP4_51490

674. D-alanine:oxygen oxidoreductase (deaminating)
   D-Alanine + O2 + H2O => Pyruvate + Ammonium + Hydrogen peroxide  (c 2)
   Genes: PP4_46370

675. Pyruvate dehydrogenase (lipoamide)
   H+ + Lipoamide + Pyruvate => CO2 + S-Acetyldihydrolipoamide  (c 2)
   Genes: PP4_03680

676. Pyruvate dehydrogenase (dihydrolipoamide) reversible
   CoA + S-Acetyldihydrolipoamide => Acetyl-CoA + Dihydrolipoamide  (c 2)
   Genes: PP4_15710 or PP4_54290

677. acetyl-CoA:L-serine O-acetyltransferase
   Acetyl-CoA + L-Serine => O-Acetyl-L-serine-c0 + CoA  (c 2)
   Genes: PP4_21000

678. O3-acetyl-L-serine:hydrogen-sulfide 2-amino-2-carboxyethyltransferase
   Hydrogen sulfide + O-Acetyl-L-serine-c0 => Acetate + L-Cysteine  (c 2)
   Genes: PP4_09270

679. ATP:acetate phosphotransferase
   Acetate + ATP => Acetyl phosphate + ADP  (c 2)
   Genes: PP4_13330 or PP4_34700 or PP4_36020 or PP4_46810

680. ATP:acetate phosphotransferase
   Acetyl phosphate + ADP => Acetate + ATP  (c 2)
   Genes: PP4_44260

681. ATP:acetate adenylyltransferase
   Acetate + ATP => Diphosphate + Acetyl adenylate-c0  (c 2)
   Genes: PP4_43770

682. acetyl adenylate:CoA acetyltransferase
   Acetyl adenylate-c0 + CoA => H+ + Acetyl-CoA + AMP  (c 2)

683. 2-isopropylmalate synthase; acetyl-CoA:3-methyl-2-oxobutanoate C-acetyltransferase (thioester-hydrolysing, carboxymethyl-forming)
   Acetyl-CoA + 3-Methyl-2-oxobutanoate + H2O => H+ + CoA + 3-Carboxy-3-hydroxy-4-methylpentanoate  (c 2)
   Genes: PP4_36080 or PP4_46780

684. 2-isopropylmalate hydratase
   3-Carboxy-3-hydroxy-4-methylpentanoate => 2-Isopropylmaleate + H2O  (c 2)
   Genes: PP4_46560

685. 2-isopropylmalate hydratase
   2-Isopropylmaleate + H2O => 3-Carboxy-3-hydroxy-4-methylpentanoate  (c 2)
   Genes: PP4_42910

686. 3-isopropylmalate dehydratase
   2-Isopropylmaleate + H2O => 3-Carboxy-2-hydroxy-4-methylpentanoate  (c 2)
   Genes: PP4_38460 and PP4_38470

687. 3-isopropylmalate dehydratase
   3-Carboxy-2-hydroxy-4-methylpentanoate => 2-Isopropylmaleate + H2O  (c 2)
   Genes: PP4_38460 and PP4_38470

688. RXN-13158.c
   3-Carboxy-2-hydroxy-4-methylpentanoate + NAD+ => NADH + CO2 + 4-Methyl-2-oxopentanoate  (c 2)
   Genes: PP4_19720 and PP4_35730 or PP4_37140

689. 4-methyl-2-oxopentanoate:[dihydrolipoyllysine-residue (2-methylpropanoyl)transferase] lipoyllysine 2-oxidoreductase (decarboxylating, acceptor-2-methylpropanoylating)
   H+ + Lipoamide + 4-Methyl-2-oxopentanoate => CO2 + S-(3-Methylbutanoyl)-dihydrolipoamide-E-c0  (c 2)
   Genes: PP4_20330 or PP4_26070 and PP4_35730 or PP4_37140

690. R07602
   Thiamine diphosphate + S-(3-Methylbutanoyl)-dihydrolipoamide-E-c0 => Lipoamide + 3-Methyl-1-hydroxybutyl-TPP-c0  (c 2)
   Genes: PP4_06260 or PP4_13590 and PP4_13600

691. 2 Oxoadipatelipoamde 2 oxidoreductase decarboxylating and acceptor succinylating
   H+ + Lipoamide + 2 Oxoadipate => CO2 + S-Glutaryldihydrolipoamide  (c 2)
   Genes: PP4_09280

692. Glutaryl CoAdihydrolipoamide S succinyltransferase
   CoA + S-Glutaryldihydrolipoamide => Glutaryl-CoA mitochondria + Dihydrolipoamide  (c 2)
   Genes: PP4_51080

693. Glutaryl-CoA dehydrogenase (citosol)
   H+ + Glutaryl-CoA mitochondria + FAD => Crotonoyl-CoA + FADH2 + CO2  (c 2)
   Genes: PP4_45470

694. Butyryl-CoA dehydrogenase (Etf complex)
   2 NADH + Crotonoyl-CoA + 2 Oxidized ferredoxin => Butanoyl-CoA + 2 Reduced ferredoxin + 2 NAD+  (c 2)
   Genes: PP4_04440 or PP4_19810 or PP4_32290 or PP4_35280 or PP4_42990 or PP4_52510

695. Glutamate synthase (ferredoxin)
   2 H+ + 2 Reduced ferredoxin + 2-Oxoglutarate + L-Glutamine => 2 Oxidized ferredoxin + 2 L-Glutamate  (c 2)
   Genes: PP4_21660 or (PP4_51400 and PP4_51410)

696. MNXR26399
   2 Oxidized ferredoxin + Carbon monoxide + H2O => 2 H+ + CO2 + 2 Reduced ferredoxin  (c 2)
   Genes: PP4_28060 or PP4_46010

697. L-Glutamate:ferredoxin oxidoreductase (transaminating)
   2 H+ + 2 Reduced ferredoxin + 2-Oxoglutarate + L-Glutamine => 2 Oxidized ferredoxin + 2 L-Glutamate  (c 2)
   Genes: PP4_43720 or PP4_53500

698. 2-oxobutanoate:ferredoxin 2-oxidoreductase (CoA-propionylating)
   2-Oxobutanoate + 2 Oxidized ferredoxin + CoA => H+ + Propanoyl-CoA + CO2 + 2 Reduced ferredoxin  (c 2)
   Genes: PP4_37180

699. Propanoyl-CoA:carbon-dioxide ligase (ADP-forming)
   Propanoyl-CoA + ATP + Carbonic acid => H+ + D-methylmalonyl-CoA-c0 + ADP + Phosphate  (c 2)
   Genes: PP4_46330

700. (S)-methylmalonyl-CoA carboxy-lyase (propanoyl-CoA-forming)
   H+ + D-methylmalonyl-CoA-c0 => Propanoyl-CoA + CO2  (c 2)
   Genes: PP4_13330 or PP4_34700 or PP4_46810

701. 3alpha,7alpha,12alpha-trihydroxy-5beta-cholanoyl-CoA:propanoyl-CoA C-acyltransferase
   Choloyl-CoA-c0 + Propanoyl-CoA => 3alpha,7alpha,12alpha-Trihydroxy-5beta-24-oxocholestanoyl-CoA-c0 + CoA  (c 2)

702. 3alpha,7alpha,12alpha-trihydroxy-5beta-cholanoyl-CoA:propanoyl-CoA C-acyltransferase
   3alpha,7alpha,12alpha-Trihydroxy-5beta-24-oxocholestanoyl-CoA-c0 + CoA => Choloyl-CoA-c0 + Propanoyl-CoA  (c 2)

703. 4,8,12-Trimethyltridecanoyl-CoA:propanoyl-CoA C2-4,8,12-trimethyltridecanoyltransferase
   4,8,12-Trimethyltridecanoyl-CoA-c0 + Propanoyl-CoA => 3-Oxopristanoyl-CoA-c0 + CoA  (c 2)
   Genes: PP4_54320

704. 4,8,12-Trimethyltridecanoyl-CoA:propanoyl-CoA C2-4,8,12-trimethyltridecanoyltransferase
   3-Oxopristanoyl-CoA-c0 + CoA => 4,8,12-Trimethyltridecanoyl-CoA-c0 + Propanoyl-CoA  (c 2)
   Genes: PP4_02310 or PP4_06170 or PP4_12200 or PP4_18840 or PP4_18980 or PP4_20470 or PP4_20680 or PP4_20800 or PP4_21020 or PP4_21770 or PP4_23950 or PP4_31370 or PP4_31410 or PP4_31580 or PP4_32550 or PP4_42310 or PP4_45650 or PP4_51260 or PP4_53430

705. Propanoyl-CoA:acetyl-CoA C-acyltransferase
   Chenodeoxycholoyl-CoA-c0 + Propanoyl-CoA => 3alpha,7alpha-Dihydroxy-5beta-24-oxocholestanoyl-CoA-c0 + CoA  (c 2)

706. acetyl-CoA C-acyltransferase, putative / 3-ketoacyl-CoA thiolase, putative
   3alpha,7alpha-Dihydroxy-5beta-24-oxocholestanoyl-CoA-c0 + CoA => Propanoyl-CoA + Chenodeoxyglycocholoyl-CoA-c0  (c 2)
   Genes: PP4_20330 or PP4_26070 and PP4_35730 or PP4_37140

707. Acetyl-CoA:propanoate CoA-transferase
   Propanoyl-CoA + Acetate => Propionate (n-C3:0) + Acetyl-CoA  (c 2)
   Genes: PP4_54070

708. lactoyl-CoA:propanoate CoA-transferase
   Propionate (n-C3:0) + Lactoyl-CoA-c0 => H+ + Propanoyl-CoA + L-Lactate  (c 2)
   Genes: PP4_25010

709. (S)-2-Methyl-3-oxopropanoyl-CoA:pyruvate carboxyltransferase
   Propanoyl-CoA + Oxaloacetate => D-methylmalonyl-CoA-c0 + Pyruvate  (c 2)
   Genes: PP4_07280 or PP4_17260

710. (S)-2-Methyl-3-oxopropanoyl-CoA:pyruvate carboxyltransferase
   D-methylmalonyl-CoA-c0 + Pyruvate => Propanoyl-CoA + Oxaloacetate  (c 2)
   Genes: PP4_34840

711. lactoyl-CoA:propanoate CoA-transferase
   H+ + Propanoyl-CoA + L-Lactate => Propionate (n-C3:0) + Lactoyl-CoA-c0  (c 2)
   Genes: PP4_25010

712. Propanoate:CoA ligase (ADP-forming)_c
   Propionate (n-C3:0) + ATP + CoA => Propanoyl-CoA + ADP + Phosphate  (c 2)

713. Propionate kinase
   Propionate (n-C3:0) + ATP => Propanoyl phosphate + ADP  (c 2)
   Genes: PP4_52920

714. R05508
   Acetate + Lactoyl-CoA-c0 => H+ + Acetyl-CoA + L-Lactate  (c 2)

715. Acetyl-CoA carbon-dioxide ligase
   Acetyl-CoA + carboxybiotin-c0 => Malonyl CoA + BIOT-c0  (c 2)
   Genes: PP4_01530 or PP4_06740 or PP4_12700 or PP4_12710 or PP4_15280 or PP4_16960 or PP4_22790 or PP4_24000 or PP4_27070 or PP4_27170 or PP4_35540 or PP4_45140 or PP4_07240

716. malonyl-CoA carboxy-lyase (acetyl-CoA-forming)
   H+ + Malonyl CoA => Acetyl-CoA + CO2  (c 2)
   Genes: PP4_13330 or PP4_34700 or PP4_36020 or PP4_46810

717. Acyl-CoA:acetyl-CoA C-acyltransferase
   Acetyl-CoA + Acyl-CoA-c0 => CoA + 3-Oxoacyl-CoA-c0  (c 2)
   Genes: PP4_17670 or PP4_24940 or PP4_26910 and PP4_17680 or PP4_24930

718. Acyl-CoA:acetyl-CoA C-acyltransferase
   CoA + 3-Oxoacyl-CoA-c0 => Acetyl-CoA + Acyl-CoA-c0  (c 2)
   Genes: PP4_25370 or PP4_48210 and PP4_25380 and PP4_25390 or PP4_48190

719. pyruvate ferredoxin oxidoreductase
   H+ + Acetyl-CoA + CO2 + 2 Reduced ferredoxin => 2 Oxidized ferredoxin + Pyruvate + CoA  (c 2)

720. rxn46184_c
   2 Oxidized ferredoxin + H2O + Formyl-methanofurans => H+ + CO2 + 2 Reduced ferredoxin + Methanofurans  (c 2)
   Genes: PP4_53960 or PP4_47040 or PP4_47050

721. sulphite reductase
   6 H+ + 6 Reduced ferredoxin + Sulfite => Hydrogen sulfide + 6 Oxidized ferredoxin + 3 H2O  (c 2)
   Genes: PP4_44970

722. O-acetyl-L-homoserine:hydrogen sulfide S-(3-amino-3-carboxypropyl)transferase
   Hydrogen sulfide + O-Acetyl-L-homoserine-c0 => L-Homocysteine + Acetate  (c 2)
   Genes: PP4_02310 or PP4_06170 or PP4_12200 or PP4_18840 or PP4_18980 or PP4_20470 or PP4_20680 or PP4_20800 or PP4_21020 or PP4_21770 or PP4_23950 or PP4_25230 or PP4_31370 or PP4_31580 or PP4_32550 or PP4_42310 or PP4_45650 or PP4_51260 or PP4_53430

723. Homocysteine S-methyltransferase
   S-Adenosyl-L-methionine + L-Homocysteine => H+ + S-Adenosyl-L-homocysteine + L-Methionine  (c 2)
   Genes: PP4_43420

724. R05219
   2 H+ + S-Adenosyl-L-homocysteine + Precorrin 6A-c0 + Acetate => S-Adenosyl-L-methionine + Precorrin 5-c0 + H2O  (c 2)
   Genes: PP4_40990

725. Adenosylmethionine decarboxylase
   H+ + S-Adenosyl-L-methionine => S-Adenosylmethioninamine + CO2  (c 2)
   Genes: PP4_52970

726. Spermidine synthase
   S-Adenosylmethioninamine + Putrescine => H+ + 5-Methylthioadenosine + Spermidine  (c 2)
   Genes: PP4_08880 or PP4_43620

727. S-methyl-5'-thioadenosine:phosphate S-methyl-5-thio-alpha-D-ribosyl-transferase
   5-Methylthioadenosine + Phosphate => 5-Methylthio-5-deoxy-D-ribose 1-phosphate + Adenine  (c 2)
   Genes: PP4_02310 or PP4_06170 or PP4_12200 or PP4_18840 or PP4_18980 or PP4_20470 or PP4_20680 or PP4_20800 or PP4_21020 or PP4_21770 or PP4_23950 or PP4_25230 or PP4_31370 or PP4_31410 or PP4_31580 or PP4_32550 or PP4_42310 or PP4_45650 or PP4_51260 or PP4_53430

728. 5-methylthioribose-1-phosphate isomerase
   5-Methylthio-5-deoxy-D-ribose 1-phosphate => 5-Methylthio-5-deoxy-D-ribulose 1-phosphate  (c 2)

729. 5-methylthioribose-1-phosphate isomerase
   5-Methylthio-5-deoxy-D-ribulose 1-phosphate => 5-Methylthio-5-deoxy-D-ribose 1-phosphate  (c 2)
   Genes: PP4_21170

730. ATP:3'-dephospho-CoA 5-triphosphoribosyltransferase
   Adenine + 2'-(5''-triphosphoribosyl)-3'-dephospho-CoA-c0 => Dephospho-CoA + ATP  (c 2)
   Genes: PP4_00180 or PP4_00340 or PP4_01400 or PP4_09340 or PP4_22420 or PP4_34040 or PP4_48400

731. Adenosine ribohydrolase
   Adenine + beta-D-Ribofuranose-c0 => Adenosine + H2O  (c 2)
   Genes: PP4_34800 or PP4_34830

732. Purine-nucleoside phosphorylase (Adenosine)
   Adenosine + Phosphate => Alpha-D-Ribose 1-phosphate + Adenine  (c 2)

733. Phosphopentomutase
   Alpha-D-Ribose 1-phosphate => Alpha-D-Ribose 5-phosphate  (c 2)
   Genes: PP4_53490

734. ATP:D-ribose-5-phosphate diphosphotransferase
   Alpha-D-Ribose 5-phosphate + ATP => H+ + 5-Phospho-alpha-D-ribose 1-diphosphate + AMP  (c 2)
   Genes: PP4_02310 or PP4_20680 or PP4_21770 or PP4_31410

735. ATP phosphoribosyltransferase
   5-Phospho-alpha-D-ribose 1-diphosphate + ATP => Diphosphate + 1-(5-Phosphoribosyl)-ATP  (c 2)
   Genes: PP4_27450

736. Phosphoribosyl-ATP pyrophosphatase
   1-(5-Phosphoribosyl)-ATP + H2O => H+ + Diphosphate + 1-(5-Phosphoribosyl)-AMP  (c 2)

737. Phosphoribosyl-AMP cyclohydrolase
   1-(5-Phosphoribosyl)-AMP + H2O => 1-(5-Phosphoribosyl)-5-[(5-phosphoribosylamino)methylideneamino]imidazole-4-carboxamide  (c 2)

738. 1-(5-phosphoribosyl)-5-[(5-phosphoribosylamino)methylideneamino)imidazole-4-carboxamide isomerase
   1-(5-Phosphoribosyl)-5-[(5-phosphoribosylamino)methylideneamino]imidazole-4-carboxamide => 5-[(5-phospho-1-deoxyribulos-1-ylamino)methylideneamino]-1-(5-phosphoribosyl)imidazole-4-carboxamide  (c 2)
   Genes: PP4_50110

739. Imidazole-glycerol-3-phosphate synthase
   5-[(5-phospho-1-deoxyribulos-1-ylamino)methylideneamino]-1-(5-phosphoribosyl)imidazole-4-carboxamide + L-Glutamine => H+ + 5-Amino-1-(5-Phospho-D-ribosyl)imidazole-4-carboxamide + D-erythro-1-(Imidazol-4-yl)glycerol 3-phosphate + L-Glutamate  (c 2)
   Genes: PP4_03150

740. Adenylosuccinate lyase
   5-Amino-1-(5-Phospho-D-ribosyl)imidazole-4-carboxamide + Fumarate => (S)-2-[5-Amino-1-(5-phospho-D-ribosyl)imidazole-4-carboxamido]succinate  (c 2)
   Genes: PP4_36060

741. Imidazoleglycerol-phosphate dehydratase
   D-erythro-1-(Imidazol-4-yl)glycerol 3-phosphate => 3-(Imidazol-4-yl)-2-oxopropyl phosphate + H2O  (c 2)
   Genes: PP4_04540

742. Histidinol-phosphate transaminase
   3-(Imidazol-4-yl)-2-oxopropyl phosphate + L-Glutamate => L-Histidinol phosphate + 2-Oxoglutarate  (c 2)
   Genes: PP4_36010 or PP4_37140

743. Histidinol-phosphatase
   L-Histidinol phosphate + H2O => L-Histidinol + Phosphate  (c 2)
   Genes: PP4_27320 or PP4_50890 or PP4_50900

744. Histidinol dehydrogenase, cytosol
   L-Histidinol + 2 NAD+ + H2O => 3 H+ + 2 NADH + L-Histidine  (c 2)
   Genes: PP4_01020 or PP4_44640

745. Histidase r
   L-Histidine => Urocanate + Ammonium  (c 2)
   Genes: PP4_00510

746. Urocanase
   Urocanate + H2O => 4-Imidazolone-5-propanoate  (c 2)
   Genes: PP4_29690 and PP4_29700 and PP4_29710 and PP4_29720 and PP4_29730 and PP4_29740 and PP4_29750 and PP4_29760

747. Imidazolonepropionase
   4-Imidazolone-5-propanoate + H2O => N-Formimidoyl-L-glutamate  (c 2)
   Genes: PP4_46560

748. N-Formimino-L-glutamate iminohydrolase
   N-Formimidoyl-L-glutamate + H2O => N-Formyl-L-glutamate + Ammonium  (c 2)
   Genes: PP4_46330

749. N-Formyl-L-glutamate amidohydrolase
   N-Formyl-L-glutamate + H2O => Formate + L-Glutamate  (c 2)
   Genes: PP4_41480

750. formamidopyrimidine nucleoside triphosphate amidohydrolase
   H+ + 2,5-Diaminopyrimidine nucleoside triphosphate-c0 + Formate => Formamidopyrimidine nucleoside triphosphate-c0 + H2O  (c 2)
   Genes: PP4_39560

751. formamidopyrimidine nucleoside triphosphate amidohydrolase
   Formamidopyrimidine nucleoside triphosphate-c0 + H2O => H+ + 2,5-Diaminopyrimidine nucleoside triphosphate-c0 + Formate  (c 2)
   Genes: PP4_39560

752. 2,5-Diaminopyrimidine nucleoside triphosphate mutase
   2,5-Diaminopyrimidine nucleoside triphosphate-c0 => 2,5-Diamino-6-(5'-triphosphoryl-3',4'-trihydroxy-2'-oxopentyl)- amino-4-oxopyrimidine-c0  (c 2)
   Genes: PP4_02310 or PP4_06170 or PP4_12200 or PP4_18840 or PP4_18980 or PP4_20470 or PP4_20680 or PP4_21020 or PP4_21770 or PP4_23950 or PP4_27230 or PP4_31370 or PP4_31410 or PP4_31580 or PP4_32550 or PP4_42310 or PP4_45650 or PP4_48050 or PP4_51260 or PP4_51840 or PP4_53430

753. 2-Amino-4-hydroxy-6-(erythro-1,2,3-trihydroxypropyl) dihydropteridine triphosphate hydrolase
   2,5-Diamino-6-(5'-triphosphoryl-3',4'-trihydroxy-2'-oxopentyl)- amino-4-oxopyrimidine-c0 => 2-Amino-4-hydroxy-6-(erythro-1,2,3-trihydroxypropyl)dihydropteridine triphosphate + H2O  (c 2)
   Genes: PP4_38880

754. Dihydroneopterin triphosphate pyrophosphatase
   2-Amino-4-hydroxy-6-(erythro-1,2,3-trihydroxypropyl)dihydropteridine triphosphate + H2O => H+ + Diphosphate + Dihydroneopterin monophosphate  (c 2)
   Genes: PP4_46260

755. Dihydroneopterin monophosphate dephosphorylase
   Dihydroneopterin monophosphate + H2O => Dihydroneopterin + Phosphate  (c 2)
   Genes: PP4_08590 or PP4_13040 or PP4_15110

756. Dihydroneopterin aldolase
   Dihydroneopterin => 2 Amino 4 hydroxy 6 hydroxymethyl 7 8 dihydropteridine + Glycolaldehyde  (c 2)
   Genes: PP4_37540

757. Dihydropteroate synthase
   4-Aminobenzoate + 2 Amino 4 hydroxy 6 hydroxymethyl 7 8 dihydropteridine => Dihydropteroate + H2O  (c 2)
   Genes: PP4_51430

758. 2-amino-4-hydroxy-6-hydroxymethyldihydropteridine diphosphokinase
   ATP + 2 Amino 4 hydroxy 6 hydroxymethyl 7 8 dihydropteridine => H+ + 2 Amino 4 hydroxy 6 hydroxymethyl 7 8 dihydropteridine diphosphate + AMP  (c 2)
   Genes: PP4_14680

759. Dihydropteroate synthase
   4-Aminobenzoate + 2 Amino 4 hydroxy 6 hydroxymethyl 7 8 dihydropteridine diphosphate => Diphosphate + Dihydropteroate  (c 2)
   Genes: PP4_43240 or PP4_52660

760. Glycolaldehyde dehydrogenase
   Glycolaldehyde + NAD+ + H2O => 2 H+ + NADH + Glycolate  (c 2)
   Genes: PP4_53430

761. Glycolate oxidase
   Glycolate + Ubiquinone-8 => Ubiquinol-8 + Glyoxylate  (c 2)
   Genes: PP4_02480 or PP4_05300 or PP4_20950 or PP4_22010 or PP4_26530 or PP4_29050 or PP4_46060 or PP4_49100

762. Glyoxylate:NADP+ oxidoreductase (CoA-oxalylating)
   NADP+ + Glyoxylate + CoA => Oxalyl-CoA + NADPH  (c 2)
   Genes: PP4_42930

763. oxalyl-CoA carboxy-lyase (formyl-CoA-forming)
   H+ + Oxalyl-CoA => CO2 + Formyl-CoA(4-)  (c 2)
   Genes: PP4_15690 or PP4_13570 or PP4_15700 or PP4_15710 or PP4_18620 or PP4_54290

764. Formyl-CoA hydrolase
   Formyl-CoA(4-) + H2O => 2 H+ + Formate + CoA  (c 2)
   Genes: PP4_50960

765. Oxalyl-CoA:L-2,3-diaminopropanoate N3-oxalyltransferase
   Oxalyl-CoA + L-2,3-Diaminopropionate-c0 => H+ + N3-Oxalyl-L-2,3-diaminopropanoate-c0 + CoA  (c 2)
   Genes: PP4_22310

766. Acetyl-CoA:oxalate CoA-transferase
   Acetate + Oxalyl-CoA => Acetyl-CoA + Oxalate  (c 2)
   Genes: PP4_42050

767. Acetyl-CoA:carbon-dioxide ligase (ADP-forming)
   Acetyl-CoA + Carboxybiotin-carboxyl-carrier protein-c0 => Malonyl CoA + Holo-[carboxylase]-c0  (c 2)
   Genes: PP4_15840 or PP4_41650

768. acyl-CoA:malonyl-CoA C-acyltransferase (decarboxylating, oxoacyl- and enoyl-reducing, thioester-hydrolysing)
   18 H+ + S-Adenosyl-L-methionine + Acetyl-CoA + 8 Malonyl CoA + 11 NADPH => S-Adenosyl-L-homocysteine + 8 CO2 + Dihydromonacolin L-c0 + 11 NADP+ + 9 CoA + 6 H2O  (c 2)
   Genes: PP4_44370

769. S-Adenosyl-L-homocysteine homocysteinylribohydrolase_c
   S-Adenosyl-L-homocysteine + H2O => Adenine + S-Ribosylhomocysteine  (c 2)
   Genes: PP4_41770 and PP4_40690 or PP4_38170 or PP4_43290

770. S-Adenosyl-L-homocysteine homocysteinylribohydrolase_c
   Adenine + S-Ribosylhomocysteine => S-Adenosyl-L-homocysteine + H2O  (c 2)
   Genes: PP4_41770 and PP4_40690 or PP4_38170 or PP4_43290

771. S-Adenosyl-L-methionine:histamine N-tele-methyltransferase
   H+ + S-Adenosyl-L-homocysteine + 3-Methylhistamine-c0 => S-Adenosyl-L-methionine + Histamine-c0  (c 2)
   Genes: PP4_27920

772. Uroporphyrinogen methyltransferase
   2 S-Adenosyl-L-methionine + Uroporphyrinogen III => H+ + 2 S-Adenosyl-L-homocysteine + Dihydrosirohydrochlorin  (c 2)
   Genes: PP4_01850

773. S-Adenosyl-L-homocysteine:N-acetylserotonin O-methyltransferase
   H+ + S-Adenosyl-L-homocysteine + Melatonin-c0 => S-Adenosyl-L-methionine + N-Acetylserotonin-c0  (c 2)
   Genes: PP4_12340 or PP4_41140

774. S-adenosyl-L-methionine methylthioadenosine-lyase (1-aminocyclopropane-1-carboxylate-forming)
   S-Adenosyl-L-methionine => H+ + 5-Methylthioadenosine + 1-Aminocyclopropane-1-carboxylate-c0  (c 2)
   Genes: PP4_06640

775. S-adenosyl-L-methionine methylthioadenosine-lyase (1-aminocyclopropane-1-carboxylate-forming)
   H+ + 5-Methylthioadenosine + 1-Aminocyclopropane-1-carboxylate-c0 => S-Adenosyl-L-methionine  (c 2)
   Genes: PP4_20980

776. S-Adenosyl-L-methionine:histamine N-tele-methyltransferase
   S-Adenosyl-L-methionine + Histamine-c0 => H+ + S-Adenosyl-L-homocysteine + 3-Methylhistamine-c0  (c 2)
   Genes: PP4_27920

777. S-adenosyl-L-methionine:uroporphyrin-III C-methyltransferase
   H+ + 2 S-Adenosyl-L-homocysteine + Precorrin 2-c0 => 2 S-Adenosyl-L-methionine + Uroporphyrinogen III  (c 2)
   Genes: PP4_08180 or PP4_12060 or PP4_38330

778. S-Adenosyl-L-homocysteine:N-acetylserotonin O-methyltransferase
   S-Adenosyl-L-methionine + N-Acetylserotonin-c0 => H+ + S-Adenosyl-L-homocysteine + Melatonin-c0  (c 2)
   Genes: PP4_12340 or PP4_41140

779. S-adenosyl-L-methionine:precorrin-4 C20-methyltransferase
   H+ + S-Adenosyl-L-homocysteine + Precorrin 3A-c0 => S-Adenosyl-L-methionine + Precorrin 2-c0  (c 2)
   Genes: PP4_21170

780. S-adenosyl-L-methionine:uroporphyrin-III C-methyltransferase
   2 S-Adenosyl-L-methionine + Uroporphyrinogen III => H+ + 2 S-Adenosyl-L-homocysteine + Precorrin 2-c0  (c 2)
   Genes: PP4_03940

781. S-adenosyl-L-methionine:3-hexaprenyl-4,5-dihydroxylate O-methyltransferase
   H+ + S-Adenosyl-L-homocysteine + 3-Hexaprenyl-4-hydroxy-5-methoxybenzoate-c0 => S-Adenosyl-L-methionine + 3-Hexaprenyl-4,5-dihydroxybenzoate-c0  (c 2)

782. S-Adenosyl-L-methionine:8-amino-7-oxononanoate aminotransferase
   S-Adenosyl-L-methionine + 8-Amino-7-oxononanoate-c0 => 7-8-Diaminononanoate-c0 + S-Adenosyl-4-methylthio-2-oxobutanoate-c0  (c 2)

783. 7,8-Diaminononanoate:carbon-dioxide cyclo-ligase
   7-8-Diaminononanoate-c0 + CO2 + ATP => 3 H+ + Dethiobiotin-c0 + ADP + Phosphate  (c 2)

784. 2.8.1.6-RXN
   Dethiobiotin-c0 + 2 S-Adenosyl-L-methionine + S-c0 + 2 Reduced ferredoxin => 2 5'-Deoxyadenosine-c0 + 2 Oxidized ferredoxin + BIOT-c0 + 2 L-Methionine  (c 2)
   Genes: PP4_41290

785. 5-deoxyadenosine phosphorylase
   5'-Deoxyadenosine-c0 + Phosphate => Adenine + 5-Deoxyribose-1-phosphate-c0  (c 2)
   Genes: PP4_40050

786. S-methyl-5-thioribose-1-phosphate isomerase
   5-Deoxyribose-1-phosphate-c0 => 5-deoxy-D-ribulose-1-phosphate-c0  (c 2)

787. 5-deoxyribulose-1-phosphate aldolase
   5-deoxy-D-ribulose-1-phosphate-c0 => Acetaldehyde + Dihydroxyacetone phosphate  (c 2)
   Genes: PP4_16950 or PP4_20970 or PP4_23600 or PP4_35990

788. Aldehyde dehydrogenase (acetaldehyde, NAD)
   Acetaldehyde + NAD+ + H2O => 2 H+ + NADH + Acetate  (c 2)
   Genes: PP4_07870 or PP4_21770 or PP4_30330 or PP4_45650

789. Acetoacetyl-CoA:acetate CoA-transferase
   Acetoacetyl-CoA + Acetate => Acetyl-CoA + Acetoacetate  (c 2)
   Genes: PP4_07410

790. 3-hydroxy-5-oxohexanoyl-CoA:acetate CoA-transferase
   H+ + Acetyl-CoA + 3-Hydroxy-5-oxohexanoate-c0 => Acetate + 3-Hydroxy-5-oxohexanoyl-CoA-c0  (c 2)

791. 4-acetamidobutanoate amidohydrolase
   4-Aminobutanoate + Acetate => 4-Acetamidobutanoate-c0 + H2O  (c 2)
   Genes: PP4_43290

792. 4-acetamidobutanoate amidohydrolase
   4-Acetamidobutanoate-c0 + H2O => 4-Aminobutanoate + Acetate  (c 2)
   Genes: PP4_43290

793. alpha-Aminobutyryl histidine hydrolase
   L-Histidine + 4-Aminobutanoate => Homocarnosine-c0 + H2O  (c 2)
   Genes: PP4_06800

794. alpha-Aminobutyryl histidine hydrolase
   Homocarnosine-c0 + H2O => L-Histidine + 4-Aminobutanoate  (c 2)
   Genes: PP4_27720

795. L-histidine carboxy-lyase (histamine-forming)
   H+ + L-Histidine => CO2 + Histamine-c0  (c 2)
   Genes: PP4_50990

796. 1H-Imidazole-4-ethanamine:oxygen oxidoreductase (deaminating) (copper-containing)
   Histamine-c0 + O2 + H2O => Imidazole acetaldehyde-c0 + Ammonium + Hydrogen peroxide  (c 2)
   Genes: PP4_20280

797. Imidazole acetaldehyde:NAD+ oxidoreductase_c
   Imidazole acetaldehyde-c0 + NAD+ + H2O => 2 H+ + NADH + 4-Imidazoleacetate-c0  (c 2)
   Genes: PP4_24860

798. L-histidine ammonia-lyase (urocanate-forming)
   L-Histidine => Urocanate-c0 + Ammonium  (c 2)
   Genes: PP4_07240

799. 4,5-Dihydro-4-oxo-5-imidazolepropanoate hydro-lyase
   Urocanate-c0 + H2O => H+ + 4-Imidazolone-5-propanoate  (c 2)
   Genes: PP4_19560

800. 4-imidazolone-5-propanoate:oxygen oxidoreductase
   H+ + O2 + 4-Imidazolone-5-propanoate + H2O => Hydantoin-propionate-c0 + Hydrogen peroxide  (c 2)
   Genes: PP4_17140

801. L-Histidine:tRNA(His) ligase (AMP-forming)
   L-Histidine + ATP + tRNA(His)-c0 => H+ + Diphosphate + AMP + L-Histidyl-tRNA(His)-c0  (c 2)
   Genes: PP4_43320 or PP4_46460

802. L-Histidine:tRNA(His) ligase (AMP-forming)
   H+ + Diphosphate + AMP + L-Histidyl-tRNA(His)-c0 => L-Histidine + ATP + tRNA(His)-c0  (c 2)
   Genes: PP4_48610 and PP4_48610

803. Acyl-CoA:acetate CoA-transferase
   Acetate + Acyl-CoA-c0 => H+ + Acetyl-CoA + Alkanate-c0  (c 2)
   Genes: PP4_34430

804. R07891
   Acetyl-CoA + OPC6-CoA-c0 => CoA + 3-Oxo-OPC8-CoA-c0  (c 2)
   Genes: PP4_26080 or PP4_26090 or PP4_35980 and PP4_35730 or PP4_37140

805. R07890
   H+ + NADH + 3-Oxo-OPC8-CoA-c0 => 3-Hydroxy-OPC8-CoA-c0 + NAD+  (c 2)
   Genes: PP4_06550 and PP4_07210 or PP4_09250 or PP4_20340 or PP4_26050 or PP4_26800 or PP4_26850 or PP4_35740 or PP4_36000 or PP4_37130

806. R07889
   3-Hydroxy-OPC8-CoA-c0 => trans-2-Enoyl-OPC8-CoA-c0 + H2O  (c 2)
   Genes: PP4_20330 or PP4_26070 and PP4_35730 or PP4_37140

807. R07889
   trans-2-Enoyl-OPC8-CoA-c0 + H2O => 3-Hydroxy-OPC8-CoA-c0  (c 2)
   Genes: PP4_20330 or PP4_26070 and PP4_35730 or PP4_37140

808. R07890
   3-Hydroxy-OPC8-CoA-c0 + NAD+ => H+ + NADH + 3-Oxo-OPC8-CoA-c0  (c 2)
   Genes: PP4_06550 and PP4_07210 or PP4_09250 or PP4_20340 or PP4_26050 or PP4_26800 or PP4_26850 or PP4_35740 or PP4_36000 or PP4_37130

809. R07891
   CoA + 3-Oxo-OPC8-CoA-c0 => Acetyl-CoA + OPC6-CoA-c0  (c 2)
   Genes: PP4_26080 or PP4_26090 or PP4_35980 and PP4_35730 or PP4_37140

810. R07895
   Acetyl-CoA + OPC4-CoA-c0 => CoA + 3-Oxo-OPC6-CoA-c0  (c 2)
   Genes: PP4_26080 or PP4_26090 or PP4_35980 and PP4_35730 or PP4_37140

811. R07894
   H+ + NADH + 3-Oxo-OPC6-CoA-c0 => 3-Hydroxy-OPC6-CoA-c0 + NAD+  (c 2)
   Genes: PP4_06550 and PP4_07210 or PP4_09250 or PP4_20340 or PP4_26050 or PP4_26800 or PP4_26850 or PP4_35740 or PP4_36000 or PP4_37130

812. R07893
   3-Hydroxy-OPC6-CoA-c0 => trans-2-Enoyl-OPC6-CoA-c0 + H2O  (c 2)
   Genes: PP4_20330 or PP4_26070 and PP4_35730 or PP4_37140

813. R07893
   trans-2-Enoyl-OPC6-CoA-c0 + H2O => 3-Hydroxy-OPC6-CoA-c0  (c 2)
   Genes: PP4_20330 or PP4_26070 and PP4_35730 or PP4_37140

814. R07894
   3-Hydroxy-OPC6-CoA-c0 + NAD+ => H+ + NADH + 3-Oxo-OPC6-CoA-c0  (c 2)
   Genes: PP4_06550 and PP4_07210 or PP4_09250 or PP4_20340 or PP4_26050 or PP4_26800 or PP4_26850 or PP4_35740 or PP4_36000 or PP4_37130

815. R07895
   CoA + 3-Oxo-OPC6-CoA-c0 => Acetyl-CoA + OPC4-CoA-c0  (c 2)
   Genes: PP4_26080 or PP4_26090 or PP4_35980 and PP4_35730 or PP4_37140

816. R07899
   Acetyl-CoA + (+)-7-Isojasmonic acid CoA-c0 => CoA + 3-Oxo-OPC4-CoA-c0  (c 2)
   Genes: PP4_20330 or PP4_26070 and PP4_35730 or PP4_37140

817. R07898
   H+ + NADH + 3-Oxo-OPC4-CoA-c0 => 3-Hydroxy-OPC4-CoA-c0 + NAD+  (c 2)
   Genes: PP4_06550 and PP4_07210 or PP4_09250 or PP4_20340 or PP4_26050 or PP4_26800 or PP4_26850 or PP4_35740 or PP4_36000 or PP4_37130

818. R07897
   3-Hydroxy-OPC4-CoA-c0 => trans-2-Enoyl-OPC4-CoA-c0 + H2O  (c 2)
   Genes: PP4_20330 or PP4_26070 and PP4_35730 or PP4_37140

819. R07897
   trans-2-Enoyl-OPC4-CoA-c0 + H2O => 3-Hydroxy-OPC4-CoA-c0  (c 2)
   Genes: PP4_20330 or PP4_26070 and PP4_35730 or PP4_37140

820. R07898
   3-Hydroxy-OPC4-CoA-c0 + NAD+ => H+ + NADH + 3-Oxo-OPC4-CoA-c0  (c 2)
   Genes: PP4_06550 and PP4_07210 or PP4_09250 or PP4_20340 or PP4_26050 or PP4_26800 or PP4_26850 or PP4_35740 or PP4_36000 or PP4_37130

821. R07899
   CoA + 3-Oxo-OPC4-CoA-c0 => Acetyl-CoA + (+)-7-Isojasmonic acid CoA-c0  (c 2)
   Genes: PP4_20330 or PP4_26070 and PP4_35730 or PP4_37140